Exchange/demand reactions in Homo sapiens
Subsystem of blankName (saracardoso/Metabolic_Models), a genome-scale metabolic model of Homo sapiens. It holds 1497 reactions.

1. Transport of Myo-Inositol 1-Phosphate, Proton Symport
   H+ [extracellular] + inositol-1-phosphate [extracellular] → H+ [cytosol] + inositol-1-phosphate [cytosol]
   Evidence: PMID 8145081 Closed in the default model.

Boundary reactions, extracellular, both ways: benzo[a]pyrene; naphthalene; aflatoxin B1; trichloroethene; bromobenzene; 7,12-dimethylbenz[a]anthracene; 4-(n-nitrosomethylamino)-1-(3-pyridyl)-1-butanone; 1-nitronaphthalene; 1,1-dichloroethylene; 1,2-dibromoethane; TAG-extraction; propanoate; butyrate; valeric acid; hexanoic acid; octanoic acid; nonanoic acid; decanoic acid; glucose; linoleate; linolenate; phytanic acid; histidine; isoleucine; leucine; lysine; methionine; phenylalanine; threonine; tryptophan; valine; H2O; O2; chylomicron remnant; VLDL remnant; LDL remnant; CO2; alanine; asparagine; glutamine; tyrosine; cysteine; arginine; glycine; proline; serine; aspartate; glutamate; Pi; NH3; sulfate; urate; Fe2+; HCO3-; H+; choline; ethanolamine; glycerol; acetate; ornithine; sulfite; methylimidazoleacetic acid; 4-aminobutyrate; dopamine; noradrenaline; 5-hydroxy-L-tryptophan; adrenaline; Fe3+; D-aspartate; D-alanine; ethanol; 5-formyl-THF; lactose; H2S; 1-methylnicotinamide; thiamin-PPP; heme; biotin; biocytin; keratan sulfate I; keratan sulfate I, degradation product 1; keratan sulfate II (core 2-linked); keratan sulfate II (core 4-linked); chondroitin sulfate A (GalNAc4S-GlcA) proteoglycan; chondroitin sulfate B - dermatan sulfate (IdoA2S-GalNAc4S) proteoglycan; chondroitin sulfate C (GalNAc6S-GlcA) proteoglycan; chondroitin sulfate D (GlcNAc6S-GlcA2S) proteoglycan; chondroitin sulfate E (GalNAc4,6diS-GlcA) proteoglycan; hyaluronate; de-Fuc form of PA6; PA6; sialyl-Tn antigen; disialyl-T antigen; estradiol-17beta 3-glucuronide; sarcosine; acetoacetate; pyruvate; (R)-3-hydroxybutanoate; L-lactate; D-lactate; mannose; xylitol; fructose; galactose; ADP-ribose; nicotinate; riboflavin; pyridoxine; pantothenate; folate; retinol; iodide; nitrite; chloride; alpha-tocopherol; alpha-tocotrienol; gamma-tocopherol; gamma-tocotrienol; ITP; dITP; ascorbate; thiamin; hydrogen-cyanide; homoserine; leukotriene F4; oxalate; chitin-component; lipoic acid; glucosamine; selenate; 2-acetyl-1-alkyl-sn-glycero-3-phosphocholine; citrulline; D-xylose; glycophosphatidylinositol-(GPI)-anchored-protein-precursor; 10-formyl-THF; 10-formyl-THF-glu(7); 13-cis-retinoyl-glucuronide; 25-hydroxyvitamin D2; calcidiol; 2-hydroxybutyrate; 2-methylcitrate; 3,4-dihydroxyphenylethyleneglycol; L-dopa; cGMP; L-3-amino-isobutanoate; D-3-amino-isobutanoate; 4-hydroxy-debrisoquine; 4-hydroxyphenylacetate; isocaproic-aldehyde; 4-pyridoxate.

Boundary reactions, extracellular, both ways: 5-alpha-dihydrotestosterone; 5alpha-dihydrotestosterone-glucuronide; 5-hydroxy-omeprazole; 5-methyl-THF; heptaglutamyl-folate(DHF); heptaglutamyl-folate(THF); L-arabitol; acetaldehyde; acetone; 3,8-LD1; disialylgalactosylgloboside; adenine; adenosine; ADP; ADP-ribose-2-phosphate; etiocholan-3alpha-ol-17-one 3-glucuronide; 1-alkyl-2-lysoglycerol-3-phosphocholine; AKG; beta-alanine; aldosterone; AMP; androsterone; androsterone-glucuronide; antipyrine; 20alpha-hydroxy-4-pregnen-3-one; aquacob(III)alamin; L-arabinose; bilirubin; cAMP; beta-carotene; (-)-trans-carveol; cys-gly; cholate; glycocholate; taurocholate; glycochenodeoxycholate; taurochenodeoxycholate; cholesterol; citrate; CO; creatine; cytosine; L-carnitine; cortisol; corticosterone; cytidine; deoxycytidine; debrisoquin; deoxyguanosine; dehydroascorbic acid; dehydroepiandrosterone sulfate; dihydrofolate; deoxyinosine; edaravone; dopamine-3-O-sulfate; deoxyuridine; aflatoxin B1-exo-8,9-epoxide; estradiol-17beta; 16-glucuronide-estriol; estrone 3-sulfate; formate; III3Fuc-nLc6Cer; glycolipid; fucacgalfucgalacglcgalgluside heparan sulfate; IV3NeuAc,III3Fuc-nLc4Cer; IV3Neu5Ac,III4Fuc-Lc4Cer; fucfucfucgalacglc13galacglcgal14acglcgalgluside heparan sulfate; fucgalfucgalacglcgalgluside heparan sulfate; 6-deoxy-L-galactose; globoside; GD1c; GDP; betaine; glycerate; GMP; GP1calpha; GQ1b; GQ1balpha; guanosine; GT1a; GSSG; GSH; GTP; H2O2; 4-hydroxy-17beta-estradiol; hypoxanthine; IMP; inositol; inosine; cystine; leukotriene B4; leukotriene C4; LTD4; leukotriene E4; limonene; methanol; L-metanephrine; 3-mercaptolactate-cysteine-disulfide; methylglyoxal; NAD+; NADP+; nicotinamide; NO; norepinephrine sulfate; O2-; 9-O-acetylated-GD3; 9-O-acetylated-GT3; omeprazole; (1R,2S)-naphthalene 1,2-oxide; phenylacetylglutamine; progesterone; prostaglandin D2; prostaglandin E1; prostaglandin E2; prostaglandin F2alpha; pyridoxamine; pyridoxal; ribitol; retinoate; retinoyl-glucuronide; ribose; (S)-3-sulfolactate; sphingosylphosphorylcholine; sphinganine-1-phosphate; sphingosine-1-phosphate; serotonin; succinate; sucrose; D-tagatose; taurine; thiocyanate; THF; thymidine; thyroxine; triiodothyronine; testosterone; testosterone glucuronide; testosterone sulfate; thiosulfate; thromboxane A2; UDP; UMP; uracil; urea; uridine; UTP; vitamin D2; vitamin D3; 19-hydroxytestosterone; galactosylglycerol.

Boundary reactions, extracellular, both ways: maltodecaose; XTP; estriol; etiocholanolone; D-ornithine; D-arginine; ADP-glucose; ADP-mannose; D-ribulose; creatinine; glucose-1,6-bisphosphate; L-iduronic acid; D-glucitol; G00022; G00032; G00086; N-acetyl-D-mannosamine; orotate; pyridoxal-phosphate; xanthurenate; homovanillate; G00040; G00079; G00082; V3(NeuAc)2-Gb5Cer; n5m2masn; coproporphyrin I; coproporphyrin III; gpi_sig; dgpi_prot heparan sulfate; dem2emgacpail_prot heparan sulfate; 3-deoxy-D-glycero-D-galacto-2-nonulosonic acid; mem2emgacpail_prot heparan sulfate; m3gacpail_prot heparan sulfate; spermine; dolichol; glycogen; adrenic acid; eicosanoate; arachidonate; ATP; DPA; DHA; 1,2-diacylglycerol-LD-TAG pool; (4Z,7Z,10Z,13Z,16Z)-DPA; dihomo-gamma-linolenate; omega-3-arachidonic acid; elaidate; Leb Glycolipid; (S)-Glycerate; glycogenin G4G7; Glycogen, Structure 4 (Glycogenin-1,6-{2[1,4-Glc], [1,4-Glc]}); palmitate; palmitolate; cerotic acid; histamine; margaric acid; lignocerate; gamma-linolenate; 2-lysolecithin pool; nervonic acid; stearate; oleate; PC-LD pool; PG-CL pool; Phytanate; PS-LD pool; pentadecylic acid; retinyl-ester; stearidonic acid; TAG-VLDL pool; (6Z,9Z,12Z,15Z,18Z,21Z)-THA; (9Z,12Z,15Z,18Z,21Z)-TPA; (6Z,9Z,12Z,15Z,18Z)-TPA; (9Z,12Z,15Z,18Z)-TTA; EPA; myristic acid; cis-vaccenic acid; cholesterol-ester pool; cholest-5-ene-3beta,7alpha,24(S)-triol; cholest-5-ene-3beta,7alpha,25-triol; cholest-5-ene-3beta,7alpha,27-triol; dGMP; dGTP; glycerone; DHAP; FAD; formaldehyde; glucose-1-phosphate; 3-ketolactose; uroporphyrinogen I; coproporphyrinogen I; GM1; PRPP; UDP-glucose; CDP; antitrypsin; apoA1; MAM00186s; Chenodeoxycholate; taurolithocholate; glycolithocholate; tauroursodeoxycholate; glycoursodeoxycholate; sulfochenodeoxycholate; lithocholate; ursodeoxycholate; sulfoglycolithocholate; sulfotaurolithocholate; prostaglandin A1; prostaglandin A2; prostaglandin B2; prostaglandin E3; prostaglandin F1alpha; hypothiocyanite; maltopentaose; Cyanosulfurous Acid Anion; Cyanate; 2,3-cyclic-UMP; 3-UMP; nitryl-chloride; gamma-CEHC-glucuronide; gamma-carboxyethyl-hydroxychroman; ceramide pool; hepoxilin A3; 3-Hydroxy Butyryl Carnitine; 3-Hydroxydodecanoylcarnitine; 3-Hydroxydecanoylcarnitine; 3-Hydroxyhexadecenoylcarnitine; 3-Hydroxyhexadecanoylcarnitine; 3-Hydroxy-Isovaleryl Carnitine; 3-Hydroxyoctadecadienoylcarnitine; 3-Hydroxyoctadecanoyl Carnitine; 3-Hydroxy-Tetradecanoyl Carnitine; 3-Hydroxy Tetradecenoyl-7-Carnitine; 3-Hydroxy Trans7,10-Hexadecadienoyl Carnitine; 3-Hydroxy Trans5,8Tetradecadienoyl Carnitine; Decanoyl Carnitine; Sebacoyl Carnitine; Dodecanedioyl Carnitine; Hexadecanedioic Acid Mono-L-Carnitine Ester; O-butanoylcarnitine; Tiglyl Carnitine; Glutaryl Carnitine; Hexanoyl Carnitine; Adipoyl Carnitine; L-octanoylcarnitine; Suberyl Carnitine; cis-erucic acid; behenic acid.

Boundary reactions, extracellular, both ways: Docosanedioicacid; Isovaleryl Carnitine; trans-4-hydroxy-L-proline; carnosine; 3alpha,12alpha-dihydroxy-5beta-cholanate; Glycylsarcosine; Leucylleucine; taurodeoxycholate; FMN; ubiquinone; ubiquinol; 4-hydroxyphenylpyruvate; 3-methyl-2-oxobutyrate; 2-oxo-3-methylvalerate; 4-methyl-2-oxopentanoate; 5-methylthioadenosine; 5-oxoproline; SAH; anthranilate; 2-phospho-D-glycerate; 5-hydroxyindoleacetate; phosphocholine; L-cystathionine; dimethylglycine; ethanolamine-phosphate; sn-glycerol-3-PC; glyceraldehyde; guanidinoacetate; homocysteine; isocitrate; 4-hydroxy-2-quinolinecarboxylic acid; L-2-aminoadipate; kynurenine; PEP; quinolinate; xanthosine; 3-phospho-D-glycerate; 3-hydroxyanthranilate; UDP-glucuronate; 3-hydroxy-L-kynurenine; sn-glycerol-3-phosphate; argininosuccinate; O-acetylcarnitine; O-propanoylcarnitine; (6Z,9Z)-octadecadienoylcarnitine; octadecenoylcarnitine(5); stearoylcarnitine; L-palmitoylcarnitine; palmitoleoyl-carnitine; 8,9-EET; 12(S)-HPETE; 15(S)-HPETE; 15-Keto-Prostaglandin F2A; 21-hydroxypregnenolone; 2-oxoadipate; 4-hydroxyphenyllactate; 3-hydroxyisobutyrate; hydracrylate; 3-(3-Hydroxy-Phenyl)Propionate Hydroxy Derivative Glucuronide; 3-Methylhistidine; 4-acetamidobutanoate; gamma-butyrobetaine; dihydrothymine; 5,6-Dihydrouracil; provitamin D3; Acetyl-Glycine; N-acetylornithine; Adipic Acid; SAM; biliverdin; (S)-2-aminobutanoate; 13(S)-HPODE; 5(S)-HETE; prostaglandin J2; lipoxin A4; anandamide; 5,6-EET; 11,12-EET; 14,15-EET; 9(10)-EpOME; 12(13)-EpOME; 6-oxo-prostaglandin F1alpha; N-acetyl-L-alanine; beta-hydroxy-beta-methylbutyrate; 3-O-methyldopa; 6-trans-LTB4; 15(S)-HETrE; 15-deoxy-PGD2; androsterone sulfate; 15(S)-HEPE; leukotriene B5; 14,15-DiHETE; cortisone; Dodecanedioic Acid; (9E)-octadecenoylcarnitine; N-formimino-L-glutamate; methylmalonate; Hexadecanediocacid; homogentisate; Homocitrulline; hexanoyl-CoA; L-pipecolate; (R)-mevalonate; L-hydroxylysine; Sebacicacid; Suberic Acid; N6,N6,N6-trimethyl-L-lysine; tetradecenoylcarnitine(5); thromboxane B2; urocanate; 10-HETE; 3-(3-Hydroxy-Phenyl)Propionate; 3-methoxytyramine; 5-aminolevulinate; D-Arabitol; N-acetyl-L-glutamate; allantoin; cis-gondoic acid; lauric acid; glycolate; L-cysteate; phenylacetate; 3-phosphoserine; (9E)-tetradecenoic acid; hippurate; benzoate; P-Cresol; P-Cresol Sulfate; normetanephrine; 16alpha-hydroxyestrone; retinal; L-Prolinylglycine; dihydrobiopterin; tetrahydrobiopterin; SM pool; L-Homocystine; F1alpha; N-acetylgalactosamine; N-acetylneuraminate; creatine-phosphate; azelaic acid; O-methylhippurate; glycogenin G4G4; 3alpha,7alpha-dihydroxy-5beta-cholestanate; 3alpha,7alpha,12alpha-trihydroxy-5beta-cholestanate; 5beta-cholestane-3alpha,7alpha,26-triol; 7alpha-hydroxycholest-4-en-3-one; 7-Ketolithocholate; 2-oxobutyrate; D-gluconic acid.

Boundary reactions, extracellular, both ways: fumarate; Glycylleucine; Glycylproline; malate; PPi; indoleacetate; NH4+; galactitol; D-glucarate; glucuronate; putrescine; spermidine; xanthine; 4-hydroxybenzoate; 3,4-dihydroxyphenylacetate; phenylpyruvate; tyramine; 2-hydroxyphenylacetate; lanosterol; vanillylmandelate; glyoxalate; isovalerylglycine; Succinylacetone; 2-Hydroxy-3-Methyl-Valerate; 2-Hydroxy-Isovalerate; 2-Methyl-3-Hydroxy-Valerate; 3-Hydroxy-3-Methyl-Glutarate; 3-Hydroxy-Glutarate; 3-Hydroxy-Adipate; 3-Hydroxy-Sebacic Acid; 3-Hydoxy-Suberic Acid; 4-Hydroxy-Butyrate; 7Z,10Z-Hexadecadienoic Acid; (Z,Z,Z)-7,10,13-Hexadecatrienoic Acid; Trans-Delta-2-Heptadecanoic Acid; 5,8,11,14,17-Eicosapentenoic Acid; N-acetyl-L-cysteine; 4-coumarate; 15(R)-HEPE; ecgonine-methyl ester; 12-hydroxy-arachidonate; 18-hydroxy-arachidonate; squalene; 5-guanidino-2-oxopentanoate; 4-androstene-3,17-dione; dehydroepiandrosterone; 16alpha-hydroxydehydroepiandrosterone; 5alpha-androstane-3,17-dione; 5alpha-androstane-3alpha,17beta-diol; estrone; 2-hydroxyestrone; 2-hydroxyestradiol-17beta; 2-methoxyestrone; 2-methoxyestradiol-17beta; 21-hydroxyallopregnanolone; 11-deoxycortisol; 11-deoxycorticosterone; pregnenolone; allopregnanolone; 17alpha-hydroxyprogesterone; 17alpha-hydroxypregnenolone; 5alpha-pregnane-3,20-dione; pregnenolone sulfate; 17alpha-hydroxypregnenolone sulfate; 24-hydroxycholesterol; 26-hydroxycholesterol; 25-hydroxycholesterol; desmosterol; cholesterol-sulfate; 3-iodo-L-tyrosine; 3,5-diiodo-L-tyrosine; 13-cis-retinoate; 9-cis-retinoate; 2,5-dihydroxybenzoate; 3,4-dihydroxymandelate; formyl-N-acetyl-5-methoxykynurenamine; peroxynitrite; (18R)-HEPE; 5(S)-HEPE; 5,15-DiHETE; 15-deoxy-prostaglandin J2; 11-dehydro-thromboxane B2; 4-hydroxy-2-nonenal; homocysteine-thiolactone; gamma-glutamyl-cysteine; N8-acetylspermidine; 5-methoxytryptophol; melatonin; 6-hydroxymelatonin; tryptamine; picolinic acid; N-methylsalsolinol; salsolinol; uroporphyrin I; N-methylhistamine; porphobilinogen; 1,3-diaminopropane; methylamine; propane-1,2-diol; L-xylulose; D-xylulose; malonic-dialdehyde; sphingosine; hexadecenoylcarnitine(9); imidazole-4-acetate; 5-hydroxytryptophol; 5,10-methylene-THF; protoporphyrin; aminoacetone; quinonoid dihydrobiopterin; sphinganine; selenomethionine; N1-acetylspermidine; calcitriol; pristanic acid; 12,13-hydroxyoctadec-9(z)-enoate; 9,10-hydroxyoctadec-12(Z)-enoate; fructose-1,6-bisphosphate; cocaine; 5-amino-2-oxopentanoic acid; apoC1; apoE; Dopamine 4-O-Sulphate; Dopamine-4-O-Glucuronide; Dopamine-3-O-Glucuronide; 5-S-glutathionyl-dopamine; 1,2-dehydrosalsolinol; GD3; glucosylceramide pool; GM3; CMP-N-acetylneuraminate; 3,4-Dihydroxyphenylethanol; PI pool; 12(S)-HHT; 5-S-Cysteinylglycine Dopa; Galactosyl Glucosyl Ceramide; GA1; Ganglioside Gm1; NADH; Cholic acid 3-sulfate; Deoxycholic acid 3-sulfate; Glycocholic acid 3-sulfate; Glycochenodeoxycholic acid 3-sulfate; Glycodeoxycholic acid 3-sulfate; Glycoursodeoxycholic acid 3-sulfate; Lithocholic acid 3-sulfate; Taurocholic acid 3-sulfate; Taurochenodeoxycholic acid 3-sulfate; Taurodeoxycholic acid 3-sulfate; Tauroursodeoxycholic acid 3-sulfate.

Boundary reactions, extracellular, both ways: Ursodeoxycholic acid 3-sulfate; 3'-S-hydroxy-pravastatin; 3'-S-hydroxy-pravastatin-tetranor; 6'-beta-hydroxy-lovastatin lactone form; 6'-exomethylene-lovastatin-acid form; 6'-exomethylene-lovastatin lactone form; acetaminophen/paracetamol; allopurinol; desacyl dehydro-pravastatin; ibuprofen-R; ibuprofen-S; 3'-hydroxy-iso-delta-4',5'-hydroxy acid form of lovastatin; lovastatin lactone form; N-desmethyl-rosuvastatin; oxypurinol; pitavastatin; pitavastatin-M3; pravastatin; rosuvastatin; rosuvastatin-5S-lactone; sulphate-conjugate-acetaminophen; 2-arachidonoylglycerol; TAG-chylomicron pool; fatty acid-chylomicron pool; 1-acylglycerol-chylomicron pool; fatty acid-VLDL pool; 1-acylglycerol-VLDL pool; (10Z)-heptadecenoic acid; (11Z,14Z)-eicosadienoic acid; (11Z,14Z,17Z)-eicosatrienoic acid; (13Z)-eicosenoic acid; (13Z,16Z)-docosadienoic acid; (7Z)-tetradecenoic acid; 10,13,16,19-docosatetraenoic acid; 10,13,16-docosatriynoic acid; 12,15,18,21-tetracosatetraenoic acid; 13,16,19-docosatrienoic acid; 8,11-eicosadienoic acid; 9-eicosenoic acid; 9-heptadecylenic acid; cis-cetoleic acid; henicosanoic acid; mead acid; nonadecylic acid; physeteric acid; tricosanoic acid; tridecylic acid; ximenic acid; bile-PC pool; retinyl palmitate; biomass; chenodiol; LacCer pool; steroids; xenobiotics; arachidonate derivatives.

Boundary reactions, extracellular, closed by default: chylomicron; SMCFA-blood-pool; heptylic acid; undecylic acid; NEFA blood pool in; VLDL; HDL; LDL; HDL remnant; NEFA blood pool out; phospholipids extracellular pool; PNP; thiamin-P; dihydroneopterin; heparan sulfate proteoglycan; hyaluronan biosynthesis, precursor 1; n2m2nmasn; LPL; 1-organyl-2-lyso-sn-glycero-3-phosphocholine; 10-formyl-THF-glu(5); 10-formyl-THF-glu(6); fatty acid pool; 24R,25-dihyoxyvitamin D2; (24R)-24,25-dihydroxycalciol; 4-nitrocatechol; 4-hydroxy-tolbutamide; 4-nitrophenyl-sulfate; 5alpha-dihydrotestosterone-sulfate; pentaglutamyl-folate(DHF); pentaglutamyl-folate(THF); hexaglutamyl-folate(DHF); 6beta-hydroxytestosterone; hexaglutamyl-folate(THF); type III A glycolipid; type IIIAb; N-acetylglucosamine; acetylcholine; sialyl(1,3)-sialyl(2,6)-galactosylgloboside; sialyl(2,3)-sialyl(2,6)-galactosylgloboside; VI3NeuAc-nLc6Cer; alpha-pinene-oxide; (+)-alpha-pinene; bilirubin-bisglucuronoside; bilirubin-monoglucuronoside; CMP; coumarin; deoxyadenosine; digalactosylceramidesulfate; 2,6-dimethylheptanoyl-carnitine; deoxyribose; ebastine; hydroxylated-ebastine; estrone-glucuronide; fucfuc132galacglcgal14acglcgalgluside heparan sulfate; fucfucfucgalacglcgal14acglcgalgluside heparan sulfate; lacto-N-fucopentaosyl-III-ceramide; fucosyl-galactosylgloboside; gal-glcnac-gal-globoside; galfuc12gal14acglcgalgluside heparan sulfate; galfucgalacglcgal14acglcgalgluside heparan sulfate; galgalfucfucgalacglcgalacglcgal14acglcgalgluside heparan sulfate; galgalgalthcrm heparan sulfate; GD1beta; (5-L-glutamyl)-L-amino acid; GP1c; guanine; umbelliferone; 6-hydroxypaclitaxel; IDP; leukotriene A4; maltose; maltotriose; nifedipine; hydroxy-nifedipine; hydroxide; [protein]-L-lysine; perillyl alcohol; starch structure 1; starch structure 2; paclitaxel; thymine; tolbutamide; trehalose; 3,5,3-triiodothyronine-4-sulfate; tyramine-O-sulfate; 12-hydroxydodecanoic acid; 14-hydroxytetradecanoic acid; 16-hydroxyhexadecanoic acid; phenylacetylglycine; itaconate; hyodeoxycholate; glycodeoxycholate; 4-nitrophenyl-phosphate; 5-L-gamma-glutamyl; agmatine; spermine dialdehyde; G00083; glcnac-alpha-1,4-core 2; eumelanin; core 5; core 7; core 8; 4-hydroxyretinoic acid; albumin; Fatty Acid 9-Cis-Retinol; ceramide-1P pool; Ley Glycolipid; Glycogen, Structure 5 (Glycogenin-2[1,4-Glc]); (6Z,9Z)-octadecadienoic acid; 1-acylglycerol-3P pool; PE-LD pool; 4-aminobutanal; 6-[(1S,2R)-1,2-dihydroxy-3-triphosphooxypropyl]-7,8-dihydropterin; CTP; dTMP; dTTP; isomaltose; 3-keto-beta-D-galactose; lactose-6-phosphate; gamma-glutamyl-beta-cyanoalanine; gamma-glutamyl-3-aminopropiononitrile; GM2; prostaglandin H2; prostaglandin I2; dTDP; L-3-cyanoalanine; antichymotrypsin; fibrinogen; haptoglobin; plasminogen; prothrombin; chitobiose; reverse triiodthyronine; prostaglandin B1; prostaglandin C1; prostaglandin C2; prostaglandin G2; malonyl-CoA; eicosanoyl-CoA; CoA; 3-oxodocosanoyl-CoA; spermine monoaldehyde; spermidine monoaldehyde 2; spermidine dialdehyde; spermidine monoaldehyde 1; beta-casomorphin; beta-casomorphin (1-6); neocasomorphin; neocasomorphin (1-5); apelin-13.

Boundary reactions, extracellular, closed by default: apelin-(1-12); maltoheptaose; maltononaose; kinetensin; kinetensin 1-7; kinetensin 1-8; neuromedin N; neuromedin N(1-4); kinetensin 1-3; kinetensin 4-8; N-acetyl-seryl-aspartyl-lysyl-proline; N-acetyl-seryl-aspartate; lysyl-proline; hypochlorite; UDP-galactose; D-galactosyl-N-acylsphingosine; alloxan; alpha-CEHC-glucuronide; 3-carboxy-alpha-chromanol; Malonyl Carnitine; Succinyl Carnitine; Lauroyl Carnitine; Tetradecadienoyl Carnitine; D-alanyl-D-alanine; Beta-Glucans; Beta Glucan-Glycocholate Complex; Beta Glucan-Taurocholic Acid Complex; Beta Glucan-Taurodeoxycholic Acid Complex; Glycyl-Glycine; Gums; Guar Gum-Deoxyxholic Acid Complex; Guar Gum-Glycocholate Complex; Guar Gum-Taurocholic Acid Complex; Leucyl-Glycine; Pectin; Pectin-Deoxycholic Acid Complex; Pectin-Glycocholate Complex; Pectin-Taurocholic Acid Complex; Psyllium; Psillium-Glycocholic Acid Complex; Psyllium-Taurocholic Acid Complex; Psyllium-Taurodeoxycholic Acid Complex; S-Sulfo-L-Cysteine; cysteamine; dephospho-CoA; hypotaurine; phosphopantetheine; pantetheine; AICAR; N-carbamoyl-L-aspartate; 3-ureidopropionate; dCMP; xanthosine-5-phosphate; nicotinate ribonucleotide; orotidine-5-phosphate; 3-Methyl-Thio-Propionate; 3-ureidoisobutyrate; 5(S)-HPETE; Acetyl-L-Lysine; Acetyl-Threonine; 2-Hydroxyadipic Acid; 19-Hydroxyandrost-4-Ene-3,17-Dione; N-acetylmethionine; lipoxin B4; N-acetyl-L-asparagine; 5,12,20-TriHETE; homocarnosine; 20-COOH-LTB4; 20-OH-LTB4; linoleic-carnitine; inositol-1-phosphate; N-acetyl-L-aspartate; N-(omega)-hydroxyarginine; saccharopine; Cia-5,8, Tetradecadienoic Acid; threonate; 1-Vaccenoyl-Cholesterol, Cholesterol-Ester (18:1, Delta 11); 1-Linoleoyl-Cholesterol, Cholesterol-Ester (18:2, Delta 9, 12); 1-Gamma-Linolenoyl-Cholesterol, Cholesterol-Ester (18:3, Delta 6, 9, 12); Cholesteryl Arachidonate, Cholesterol-Ester (20:4, Delta 5,8,11,14); 1-Timnodnoyl-Cholesterol, Cholesterol-Ester (20:5, Delta 5,8,11,14,17); Cholesteryl Docosahexanoate, Cholesterol-Ester (22:6, Delta 4,7,10,13,16,19); Acetyl Isoleucine (Chemspider Id: 9964364); N-Acetylleucine; Acetylhomoserine; Phenylacetylglycine_phacgly; Glycerol 2-Phosphate; OAA; Phenyllactate; maltotetraose; Alanyl-Arginyl-Cysteine; Alanyl-Arginyl-Glycine; Alanyl-Asparaginyl-Leucine; Alanyl-Glycyl-Lysine; Alanyl-Histidyl-Alanine; Alanyl-Lysine-Threonine; Arginyl-Alanyl-Alanine; Arginyl-Alanine-Phenylalanine; Arginyl-Alanyl-Threonine; Arginyl-Arginine; Arginyl-Arginyl-Lysine; Arginyl-Arginyl-Metheonine; Arginyl-Cystinyl-Glycine; Arginyl-Cystinyl-Serine; Arginyl-Glutamyl-Glutamate; Arginyl-Glutamyl-Proline; Arginyl-Glycyl-Glycine; Arginyl-Histidyl-Threonine; Arginyl-Leucyl-Phenylalanine; Arginyl-Lysyl-Aspartate; Arginyl-Phenylalanine-Arginine; Arginyl-Prolyl-Methionine; Arginyl-Prolyl-Threonine; Arginyl-Seryl-Serine; Argtyrval; Arginyl-Valyl-Cysteine; Arginyl-Valyl-Tryptophan; Asparaginyl-Asparaginyl-Arginine; Asparaginyl-Cysteinyl-Cysteine; Asparaginyl-Methionyl-Proline; Asparaginyl-Phenylalanyl-Aspartate; Asparaginyl-Phenylalanyl-Cysteine; Asparaginyl-Tyrosyl-Glycine; Asparaginyl-Tyrosyl-Phenylalanine; Asparaginyl-Tyrosyl-Threonine; Asparaginyl-Alanyl-Arginine; Aspartyl-Asparaginyl-Glutamate; Aspartyl-Glutamate; Aspartyl-Glutamyl-Proline; Aspartyl-Glutamyl-Tryptophan; Aspartyl-Histidyl-Cysteine; Aspartyl-Histidyl-Proline; Aspartyl-Lysyl-Glutamate; Aspartyl-Lysyl-Histidine; Aspartyl-Methionyl-Aspartate; Aspartyl-Prolyl-Lysine; Aspartyl-Valyl-Asparagine; Cystyl-Asparaginyl-Methionine; Cystyl-Aspartyl-Phenylalanine; Cystyl-Cysteine; Cystyl-Glutaminyl-Methionine; Cystyl-Glutamyl-Histidine; Cystyl-Glutamyl-Tryptophan; Cystyl-Leucyl-Threonine; Cystyl-Seryl-Methionine; Cystyl-Tyrosyl-Asparagine; Glutaminyl-Asparaginyl-Glutamine; Glutaminyl-Histidyl-Histidine; Glutaminyl-Histidyl-Lysine; Glutaminyl-Lysyl-Lysine.

Boundary reactions, extracellular, closed by default: Glutaminyl-Lysyl-Tryptophan; Glutaminyl-Prolyl-Glutamate; Glutaminyl-Tryptophanyl-Glutamate; Glutaminyl-Tyrosyl-Leucine; Glutaminyl-Arginyl-Leucine; Glutaminyl-Asparaginyl-Leucine; Glutamyl-Glutamate; Glutamyl-Isoleucyl-Lysine; Glutamyl-Leucine; Glutamyl-Methionine; Glutamyl-Methioninyl-Histidine; Glutamyl-Threonine; Glutamyl-Threonyl-Lysine; Glutamyl-Tryptophanyl-Alanine; Glycyl-Histidyl-Asparagine; Glycyl-Histidyl-Lysine; Glycyl-Lysyl-Cysteine; Glycyl-Lysyl-Phenylalanine; Glycyl-Tyrosyl-Lysine; Glycyl-Valyl-Histidine; Histidyl-Arginyl-Cysteine; Histidyl-Arginyl-Serine; Histidyl-Aspartate; Histidyl-Cystyl-Cysteine; Histidyl-Glutaminyl-Alanine; Histidyl-Glutamate; Histidyl-Glutamyl-Glutamine; Histidyl-Lysyl-Lysine; Histidyl-Histidyl-Lysine; Histidyl-Lysyl-Alanine; Histidyl-Lysyl-Glutamate; Histidyl-Lysyl-Isoleucine; Histidyl-Lysyl-Threonine; Histidyl-Lysyl-Valine; Histidyl-Methionine; Histidyl-Methionyl-Glutamine; Histidyl-Phenylalanyl-Arginine; Histidyl-Prolyl-Lysine; Histidyl-Tryptophanyl-Histidine; Isoleucyl-Arginyl-Isoleucine; Isoleucyl-Asparaginyl-Histidine; Isolecyl-Aspartate; Isolecyl-Glutaminyl-Glutamate; Isolecyl-Glycyl-Arginine; Isolecyl-Prolyl-Lysine; Isolecyl-Seryl-Arginine; Isolecyl-Tryptophanyl-Tyrosine; Leucyl-Alanyl-Arginine; Leucyl-Asparaginyl-Aspartate; Leucyl-Aspartyl-Lysine; Leucyl-Leucyl-Tryptophan; Leucyl-Proline; Leucyl-Prolyl-Arginine; Leucyl-Seryl-Tryptophan; Leucyl-Tryptophan; Leucyl-Tryptophanyl-Arginine; Leucyl-Tyrosyl-Tyrosine; Leucyl-Valine; Lysyl-Arginyl-Leucine; Lysyl-Cysteinyl-Histidine; Lysyl-Glutaminyl-Phenylalanine; Lysyl-Glutamyl-Glutamate; Lysyl-Lysyl-Lysine; Lysyl-Phenylalanyl-Isoleucine; Lysyl-Tryptophanyl-Arginine; Lysyl-Tyrosyl-Isoleucine; Lysyl-Valyl-Phenylalanine; Lysyl-Valyl-Tryptophan; Methionyl-Arginyl-Leucine; Methionyl-Asparaginyl-Tyrosine; Methionyl-Glutaminyl-Tyrosine; Methionyl-Glycyl-Arginine; Methionyl-Histidyl-Lysine; Methionyl-Methionyl-Isoleucine; Methionyl-Phenylalanyl-Arginine; Methionyl-Tryptophanyl-Phenylalanine; Phenylalanyl-Asparaginyl-Methionine; Phenylalanyl-Aspartate; Phenylalanyl-Glutaminyl-Phenylalanine; Phenylalanyl-Leucine; Phenylalanyl-Leucyl-Aspartate; Phenylalanyl-Leucyl-Histidine; Phenylalanyl-Lysyl-Alanine; Phenylalanyl-Lysyl-Proline; Phenylalanyl-Phenylalanine; Phenylalanyl-Phenylalaninyl-Asparagine; Phenylalanyl-Phenylalaninyl-Threonine; Phenylalanyl-Prolyl-Arginine; Phenylalanyl-Seryl-Tryptophan; Phenylalanyl-Threonyl-Lysine; Phenylalanyl-Tryptophanyl-Leucine; Phenylalanyl-Tyrosine; Phenylalanyl-Tyrosinyl-Glutamine; Phenylalanyl-Tyrosinyl-Lysine; Prolyl-Arginyl-Aspartate; Prolyl-Arginyl-Cysteine; Prolyl-Asparaginyl-Cysteine; Prolyl-Cysteine; Prolyl-Glutaminyl-Proline; Prolyl-Glutamatsyl-Lysine; Prolyl-Histidine; Prolyl-Histidyl-Tyrosine; Prolyl-Leucyl-Arginine; Prolyl-Lysyl-Proline; Prolyl-Phenylalanine; Prolyl-Prolyl-Arginine; Prolyl-Prolyl-Proline; Prolyl-Tryptophanyl-Lysine; Prolyl-Tryptophanyl-Threonine; Prolyl-Valyl-Glutamine; Seryl-Arginyl-Alanine; Seryl-Arginyl-Tryptophan; Seryl-Cysteinyl-Arginine; Seryl-Glycyl-Glutamate; Seryl-Lysyl-Histidine; Seryl-Phenylalanyl-Lysine; Seryl-Tryptophanyl-Histidine; Threonyl-Arginyl-Tyrosine; Threonyl-Asparaginyl-Tyrosine; Threonyl-Glutaminyl-Glutamate; Threonyl-Glutaminyl-Tyrosine; Threonyl-Histidinyl-Histidine; Threonyl-Isoleucyl-Arginine; Threonyl-Methionyl-Arginine; Threonyl-Phenylalanyl-Arginine; Threonyl-Seryl-Arginine; Threonyl-Threonyl-Arginine; Threonyl-Tyrosyl-Methionine; Tryptophanyl-Alanyl-Proline; Tryptophanyl-Arginyl-Alanine; Tryptophanyl-Aspartyl-Aspartate; Tryptophanyl-Glutaminyl-Glutamine; Tryptophanyl-Glutamyl-Glycine; Tryptophanyl-Glutamyl-Leucine; Tryptophanyl-Glutamyl-Proline; Tryptophanyl-Glutamyl-Tyrosine; Tryptophanyl-Glycyl-Leucine; Tryptophanyl-Glycyl-Phenylalanine; Tryptophanyl-Glycyl-Valine; Tryptophanyl-Histidyl-Methionine; Tryptophanyl-Isoleucyl-Lysine; Tryptophanyl-Isoleucyl-Tryptophan; Tryptophanyl-Leucyl-Valine; Tryptophanyl-Lysine; Tryptophanyl-Methionyl-Arginine; Tryptophanyl-Methionyl-Valine; Tryptophanyl-Phenylalanine; Tryptophanyl-Prolyl-Glycine; Tryptophanyl-Prolyl-Leucine; Tryptophanyl-Prolyl-Valine.

Boundary reactions, extracellular, closed by default: Tryptophanyl-Seryl-Tyrosine; Tryptophanyl-Threonyl-Glutamate; Tryptophanyl-Threonyl-Isoleucine; Tryptophanyl-Threonyl-Tyrosine; Tryptophanyl-Tyrosyl-Glutamine; Tryptophanyl-Tyrosyl-Tyrosine; Tryptophanyl-Valyl-Aspartate; Tyrosyl-Alanine; Tyrosyl-Alaninyl-Phenylalanine; Tyrosyl-Arginyl-Glutamate; Tyrosyl-Arginyl-Serine; Tyrosyl-Aspartyl-Arginine; Tyrosyl-Cysteinyl-Glycine; Tyrosyl-Cysteinyl-Threonine; Tyrosyl-Glutamate; Tyrosyl-Leucyl-Arginine; Tyrosyl-Phenylalanyl-Tyrosine; Tyrosyl-Threonine; Tyrosyl-Tryptophanyl-Phenylalanine; Tyrosyl-Tyrosine; Tyrosyl-Valyl-Methionine; Valyl-Arginyl-Glycine; Valyl-Histidyl-Asparagine; Valyl-Leucyl-Phenylalanine; Valyl-Lysyl-Tyrosine; Valyl-Phenylalanyl-Arginine; Valyl-Prolyl-Tryptophan; Valyl-Seryl-Arginine; Valyl-Tryptophanyl-Phenylalanine; Valyl-Tryptophanyl-Valine; Valyl-Valine; Tryptophanyl-Glycyl-Aspartate; Hexanoate (N-C6:0); core 4; glcnac-alpha-1,4-core 1; de-Fuc form of PA6 (wo peptide linkage); cis-aconitate; 7alpha,12alpha-dihydroxycholest-4-en-3-one; Glycyl-Phenylalanine; maltohexaose; 2-methylbutyrylglycine; 3-methylcrotonoylglycine; N-Acetyl-Tyrosine; Vanil-Lactate; N-Acetylvanilalanine; 2-Methyl-3-Hydroxy-Butyrate; 3-Methyl-Glutaconate; 3-Methyl-Glutarate; Propionyl-Glycine; Mevalonate-Lactone; Tiglyl Glycine; Glutaconate; 3-Hydroxyisovaleric Acid; 5-Hydroxyhexanoic Acid; 7-Hydroxy-Octanoate; Ethylmalonic Acid; Hexanoyl-Glycine; Methyl-Succinate; Suberyl-Glycine; Trans,Cis,Cis-2,11,14-Eicosatrienoic Acid; isobutyrylglycine; succinate semialdehyde; cholesterol-ester-palm; S-adenosylmethioninamine; apoB100; apoC2; apoC3; 4-S-Glutathionyl-5,6-Dihydroxyindoline; 5-S-Cysteinyldopamine; 6,7-dihydroxy-1,2,3,4-tetrahydroisoquinoline; GD2; GD1a; 5-S-glutathionyl-L-dopa; 5-S-cysteinyldopa; GM1b; GD1b; GT1b; 3-Dehydrochenodeoxychollyc acid; 7oxo-3alpha-hydroxy-5beta-cholan-24-oic acid; 3-Dehydrocholic acid; 3oxo-7alpha,12alpha-Dihydroxy-5beta-cholan-24-oic acid; 3-dehydro-Deoxycholate; 3-dehydro-Lithocholate; Cholic acid-24glucuronide, CA-24G; Chenodeoxycholic acid-24glucuronide, CDCA-24G; Chenodeoxycholic acid-3glucuronide, CDCA-3G; Deoxycholic acid-24glucuronide, CDA-24G; Deoxycholic acid-3glucuronide, CDA-3G; Hyocholic acid-24glucuronide, HCA-24G; Hyocholic acid-6glucuronide, HCA-6G; Hyodeoxycholic acid-24glucuronide, HDCA-24G; Hyodeoxycholic acid-6glucuronide, HDCA-6G; Hyocholic acid; gamma-Muricholate; Lithocholic acid-24glucuronide, CDCA-24G; Lithocholic acid-3glucuronide, CDCA-3G; Taurohyocholic acid; N-(3alpha,6alpha,7alpha-Trihydroxy-5beta-cholan-24-oyl)taurine; 12-HT or M-VI, 12-hydroxy tacrolimus; 13,31-O-Didesmethyl-tacrolimus; 13-O-desmethyl tacrolimus, 13-DMT or M-I; 1,4-Dihydroxy-midazolam; 13,15-O-didesmethyl tacrolimus; 15,31-O-Didesmethyl-tacrolimus; 15-DMT or M-III, 15-O-desmethyl tacrolimus; 1-hydroxy S-ibuprofen; 1-hydroxy S-ibuprofen-glucuronide; 1'-OH-midazolam-glucuronide; 1'-OH-midazolam; 2-hydroxy-atorvastatin-acid / ortho-hydroxy-atorvastatin acid; 2-hydroxy-atorvastatin-acyl-glucuronide; 2-hydroxy-atorvastatin-lactone / ortho-hydroxy-atorvastatin lactone; 2-hydroxy-atorvastatin-lactone-glucuronide; 2-hydroxy-R-ibuprofen; 2-hydroxy-S-ibuprofen; 2-hydroxy S-ibuprofen-glucuronide; 31-DMT or M-II, 31-O-desmethyl tacrolimus; 3'-alpha,5'beta-dihydroxy-pravastatin / 3'-alpha5'beta6'beta-trihydroxy pravastatin; 3',5'-dihydrodiol-simvastatin-lactone form; 3-hydroxy R-ibuprofen; 3-hydroxy S-ibuprofen; 3-hydroxy S-ibuprofen-glucuronide; 3''-hydroxy-lovastatin acid form; 3'-hydroxy-simvastatin-acid form; 3-alpha-iso-pravastatin; 3-hydroxy-acetaminophen; 4-beta-OH-gliclazide; 4-hydroxy-atorvastatin-acid / para-hydroxy-atorvastatin acid; 4-hydroxy-atorvastatin-lactone / para-hydroxy-atorvastatin lactone; 4-OH-midazolam-glucuronide; 4-OH-midazolam; 3-keto-5,6,-dihydroxy-pravastatin; 5,6-epoxy-3-alpha-iso-pravastatin; 5-hydroxy-fluvastatin; 5-hydroxy-fluvastatin-glucuronide; 6-alpha-OH-gliclazide; 6-beta-OH-gliclazide; 6-beta-OH-gliclazide-glucuronide; 6'-beta-carboxy-simvastatin-acid form; 6-epipravastatin; 6'-beta-hydroxy-methyl-simvastatin-acid form; 6'-beta-hydroxy simvastatin acid; 6-hydroxy-fluvastatin; 6-hydroxy-fluvastatin-glucuronide; 7-alpha-OH-gliclazide; 7-beta-OH-gliclazide; 7-beta-OH-gliclazide-glucuronide; 7-hydroxy-3-alpha-iso-pravastatin; Acetaminophen glucuronide; acetaminophen-glutathione-conjugate; AM19 (cyclosporine); AM1A4N (cyclosporine); AM1Ac (cyclosporine); AM1A (cyclosporine).

Boundary reactions, extracellular, closed by default: AM1AL (cyclosporine); AM1c4N9 (cyclosporine); AM1c9 (cyclosporine); AM1c (cyclosporine); AM1c-glucuronide (cyclosporine); AM1 (cyclosporine); AM4N9 (cyclosporine); AM4N (cyclosporine); AM9 (cyclosporine); atorvastatin-acid; atorvastatin-lactone; R-carboxy ibuprofen; S-carboxy ibuprofen; S-carboxy ibuprofen glucuronide; carboxy-gliclazide; cerivastatin; cerivastatin-M1; cerivastatin-M23; cerivastatin-M24; cyclosporine; cyclosporine-sulphate; cysteine-conjugate-acetaminophen; deoxy-fluvastatin-dinor; N-desisopropyl-fluvastatin; dehydro-gliclazide; 31-O-Desmethyl,19-Hydroxy,37, 39-Epoxy-tacrolimus; fluvastatin; des-isopropyl-dihydro-fluvastatin-tetranor; des-isopropyl-dihydro-fluvastatin-tetranor-glucuronide; glucuronide-conjugate of 3-methoxy-acetaminophen; Gliclazide; glucuronide-thiomethyl-acetaminophen conjugate; ibuprofen acyl glucuronide; Losartan-E3174/ losartan-M6; Losartan; Losartan-N1-glucuronide; Losartan-M1; Losartan-M2; Losartan-M4 (glucuronide derivative); Losartan-M5; Losartan-N2-glucuronide / Losartan-M7; Midazolam; Midazolam-glucuronide; acetaminophen-mercapturate-conjugate/N-acetyl-cysteine-acetaminophen; Methyl-hydroxy-gliclazide; acid metabolite of nifedipine; lactone form of nifedipine; Nitropyridine metabolite of nifedipine; hydroxy metabolite of nifedipine; oxypurinol-1-riboside; oxypurinol-7-riboside; des-isoproylpropionic-acid-fluvastatin; pitavastatin-lactone; pravastatin glucuronide; sulphate-conjugate-3-methoxy-acetaminophen; simvastatin lactone form; simvastatin dihydroxy acid form; sulphate-conjugate of thiomethyl-acetaminophen; Tacrolimus; taurine conjugate of S-ibuprofen; threo-isomer of fluvastain; trans-lactone-fluvastatin; Torasemide; Torasemide-M1; Torasemide-M3; Torasemide-M5; triol metabolite of pravastatin; thiomethyl-sulphoxide-acetaminophen-glucuronide; thiomethyl-sulphoxide-acetaminophen-sulphate; 1-alpha,25-dihydroxyvitamin D2; 1,2-diacylglycerol-chylomicron pool; 1,2-diacylglycerol-VLDL pool; fatty acid-uptake pool; (13Z)-octadecenoic acid; (7Z)-octadecenoic acid; 7-palmitoleic acid; carbonate; 20-hydroxy-arachidonate; 1,2-diacylglycerol-LD-PC pool; N-formyl-L-glutamate; dehydrocholic acid; omega-muricholic acid; taurohyocholic acid; glycohyocholic acid; glycohyodeoxycholic acid; glycodehydrocholic acid; hyocholic acid; tauro-omega-muricholic acid; taurodehydrocholic acid; tauro-hyodeoxycholic acid.